# De Novo Triacylglycerol Biosynthesis TG(20:0/a-17:0/a-25:0) (SMP0102006, PW103046)

Organism: Mus musculus
Category: Metabolic

## Summary
A triglyceride (TG, triacylglycerol, TAG, or triacylglyceride) is an ester derived from glycerol and three fatty acids. Triglycerides are the main constituents of body fat in humans and other animals, as well as vegetable fat. They are also present in the blood to enable the bidirectional transference of adipose fat and blood glucose from the liver, and are a major component of human skin oils (Wikipedia). De novo biosynthesis of triglycerides is also known as the phosphatidic acid pathway, and it is mainly associated with the liver and adipose tissue. All membrane-localized enzymes are coloured dark green in the image. First, dihydroxyacetone phosphate (or glycerone phosphate) from glycolysis is used by the cytosolic enzyme glycerol-3-phosphate dehydrogenase [NAD(+)] to synthesize sn-glycerol 3-phosphate. Second, the mitochondrial outer membrane enzyme glycerol-3-phosphate acyltransferase esterifies an acyl-group to the sn-1 position of sn-glycerol 3-phosphate to form 1-acyl-sn-glycerol 3-phosphate (lysophosphatidic acid or LPA). The next three steps are localized to the endoplasmic reticulum membrane. The enzyme 1-acyl-sn-glycerol-3-phosphate acyltransferase converts LPA into phosphatidic acid (1,2-diacyl-sn-glycerol 3-phosphate) by esterifying an acyl-group to the sn-2 position of the glycerol backbone. Next, magnesium-dependent phosphatidate phosphatase catalyzes the conversion of phosphatidic acid into diacylglycerol. Last, the enzyme diacylglycerol O-acyltransferase synthesizes triacylglycerol from diacylglycerol and a fatty acyl-CoA.

## Reactions
1. NADH + Dihydroxyacetone phosphate + Hydrogen Ion => NAD + Glycerol 3-phosphate; catalysed by Glycerol-3-phosphate dehydrogenase [NAD(+)], cytoplasmic (Gpd1)
2. Eicosanoyl-CoA + Glycerol 3-phosphate => Coenzyme A + LPA(20:0/0:0); catalysed by Glycerol-3-phosphate acyltransferase 1, mitochondrial (Gpam)
3. Transport: LPA(20:0/0:0) [Mitochondrial Outer Membrane] => LPA(20:0/0:0) [Endoplasmic Reticulum Membrane]
4. Anteisoheptadecanoyl-CoA + LPA(20:0/0:0) => Coenzyme A + PA(20:0/a-17:0); catalysed by 1-acyl-sn-glycerol-3-phosphate acyltransferase beta (Agpat2)
5. Water + PA(20:0/a-17:0) => DG(20:0/a-17:0/0:0) + Phosphate; catalysed by Phosphatidate phosphatase LPIN1 (Lpin1)
6. Anteisopentacosanoyl-CoA + DG(20:0/a-17:0/0:0) => Coenzyme A + TG(20:0/a-17:0/a-25:0); catalysed by Diacylglycerol O-acyltransferase 1 (Dgat1)

## Linked pathways
Glycolysis via Dihydroxyacetone phosphate

## Proteins
Diacylglycerol O-acyltransferase 1 (Dgat1, Q9Z2A7); Glycerol-3-phosphate acyltransferase 1, mitochondrial (Gpam, Q61586); Phosphatidate phosphatase LPIN1 (Lpin1, Q91ZP3); 1-acyl-sn-glycerol-3-phosphate acyltransferase beta (Agpat2, Q8K3K7); Glycerol-3-phosphate dehydrogenase [NAD(+)], cytoplasmic (Gpd1, P13707)

## Metabolites
Anteisoheptadecanoyl-CoA; Anteisopentacosanoyl-CoA; Coenzyme A; DG(20:0/a-17:0/0:0); Dihydroxyacetone phosphate; Eicosanoyl-CoA; Glycerol 3-phosphate; Hydrogen Ion; LPA(20:0/0:0); NAD; NADH; PA(20:0/a-17:0); Phosphate; TG(20:0/a-17:0/a-25:0); Water